Pathway: Protein export - Gluconobacter oxydans 621H
KEGG pathway gox03060
Organism: Gluconobacter oxydans 621H (Prokaryotes > Bacteria > Alphaproteobacteria > Gluconobacter)
Projected from a reference pathway through KEGG orthologs, so not all of it need apply to this organism.
Class: Genetic Information Processing > Folding, sorting and degradation

The protein export is the active transport of proteins from the cytoplasm to the exterior of the cell, or to the periplasmic compartment in Gram-negative bacteria. The sec dependent pathway is the general protein export system that transports newly synthesized proteins into or across the cell membrane. The translocation channel is formed from a conserved trimeric membrane protein complex, called the Sec61/SecY complex. The twin-arginine translocation (Tat) pathway is another protein transport system that transports folded proteins in bacteria, archaea, and chloroplasts. Many Tat systems comprise three functionally different membrane proteins, TatA, TatB, and TatC, but TatA and TatE seem to have overlapping functions, with TatA having by far the more important role.

Genes:
  GOX0360: Protein translocase subunit SecY [K03076]
  GOX1306: Protein translocase subunit SecE [K03073]
  GOX2283: Hypothetical protein [K03075]
  GOX2402: Protein translocase subunit SecD [K03072]
  GOX2401: Protein-export membrane protein [K03074]
  GOX1799: Protein translocase subunit YajC [K03210]
  GOX1827: 60 kD inner membrane protein OxaA [K03217]
  GOX1678: Protein translocase subunit SecA [K03070; EC 7.4.2.8]
  GOX2237: Protein translocase subunit SecB [K03071]
  GOX1885: Protein translocase subunit SecB [K03071]
  GOX0197: Signal recognition particle protein [K03106; EC 3.6.5.4]
  GOX1451: Cell division protein FtsY-like protein [K03110]
  GOX1241: Sec-independent protein translocase protein TatA [K03116]
  GOX1757: Sec-independent protein translocase protein TatB [K03117]
  GOX1758: Sec-independent protein translocase protein TatC [K03118]
  GOX0871: Signal peptidase I [K03100; EC 3.4.21.89]
  GOX1809: Signal peptidase I [K03100; EC 3.4.21.89]
  GOX1250: Putative lipoprotein signal peptidase [K03101; EC 3.4.23.36]
